# Cardiolipin Biosynthesis CL(a-13:0/a-17:0/i-20:0/18:2(9Z,11Z)) (SMP0044539, PW045443)

Organism: Homo sapiens
Category: Disease

## Summary
Cardiolipin (CL) is an important component of the inner mitochondrial membrane where it constitutes about 20% of the total lipid composition. It is essential for the optimal function of numerous enzymes that are involved in mitochondrial energy metabolism. (Wikipedia) Cardiolipin biosynthesis occurs mainly in the mitochondria, but there also exists an alternative synthesis route for CDP-diacylglycerol that takes place in the endoplasmic reticulum. This second route may supplement this pathway. All membrane-localized enzymes are coloured dark green in the image. First, dihydroxyacetone phosphate (or glycerone phosphate) from glycolysis is used by the cytosolic enzyme glycerol-3-phosphate dehydrogenase [NAD(+)] to synthesize sn-glycerol 3-phosphate. Second, the mitochondrial outer membrane enzyme glycerol-3-phosphate acyltransferase esterifies an acyl-group to the sn-1 position of sn-glycerol 3-phosphate to form 1-acyl-sn-glycerol 3-phosphate (lysophosphatidic acid or LPA). Third, the enzyme 1-acyl-sn-glycerol-3-phosphate acyltransferase converts LPA into phosphatidic acid (PA or 1,2-diacyl-sn-glycerol 3-phosphate) by esterifying an acyl-group to the sn-2 position of the glycerol backbone. PA is then transferred to the inner mitochondrial membrane to continue cardiolipin synthesis. Fourth, magnesium-dependent phosphatidate cytidylyltransferase catalyzes the conversion of PA into CDP-diacylglycerol. Fifth, CDP-diacylglycerol--glycerol-3-phosphate 3-phosphatidyltransferase synthesizes phosphatidylglycerophosphate (PGP). Sixth, phosphatidylglycerophosphatase and protein-tyrosine phosphatase dephosphorylates PGP to form phosphatidylglycerol (PG). Last, cardiolipin synthase catalyzes the synthesis of cardiolipin by transferring a phosphatidyl group from a second CDP-diacylglycerol to PG. It requires a divalent metal cation cofactor. Newly synthesized cardiolipins undergo remodeling, a process carried out by the enzyme tafazzin. A mutated tafazzin gene disrupts this post-synthetic remodeling and causes Barth syndrome (BTHS), an X-linked human disease (PMID: 16973164). BTHS patients seem to lack acyl specificity and consequently, many potential cardiolipin species can exist (PMID: 16226238).

## Reactions
1. NADH + Dihydroxyacetone phosphate + Hydrogen Ion => NAD + Glycerol 3-phosphate; enzyme: Glycerol-3-phosphate dehydrogenase [NAD(+)], cytoplasmic (GPD1)
2. Anteisotridecanoyl-CoA + Glycerol 3-phosphate => Coenzyme A + LPA(a-13:0/0:0); enzyme: Glycerol-3-phosphate acyltransferase 1, mitochondrial (GPAM)
3. Anteisoheptadecanoyl-CoA + LPA(a-13:0/0:0) => Coenzyme A + PA(a-13:0/a-17:0); enzyme: 1-acyl-sn-glycerol-3-phosphate acyltransferase epsilon (AGPAT5)
4. Cytidine triphosphate + PA(a-13:0/a-17:0) => CDP-DG(a-13:0/a-17:0) + Pyrophosphate; enzyme: Phosphatidate cytidylyltransferase 2 (CDS2); EC 2.7.7.41
5. CDP-DG(a-13:0/a-17:0) + Glycerol 3-phosphate => Cytidine monophosphate + PGP(a-13:0/a-17:0); enzyme: CDP-diacylglycerol--glycerol-3-phosphate 3-phosphatidyltransferase, mitochondrial (PGS1); EC 2.7.8.5
6. Water + PGP(a-13:0/a-17:0) => PG(a-13:0/a-17:0) + Phosphate; enzyme: Phosphatidylglycerophosphatase and protein-tyrosine phosphatase 1 (PTPMT1)
7. PG(a-13:0/a-17:0) + CDP-DG(i-20:0/18:2(9Z,11Z)) => Cytidine monophosphate + CL(a-13:0/a-17:0/i-20:0/18:2(9Z,11Z)); enzyme: Cardiolipin synthase (CRLS1)

## Linked pathways
Glycolysis via Dihydroxyacetone phosphate

## Proteins
Phosphatidate cytidylyltransferase 2 (CDS2, O95674); Cardiolipin synthase (CRLS1, Q9UJA2); CDP-diacylglycerol--glycerol-3-phosphate 3-phosphatidyltransferase, mitochondrial (PGS1, Q32NB8); Glycerol-3-phosphate acyltransferase 1, mitochondrial (GPAM, Q9HCL2); Glycerol-3-phosphate dehydrogenase [NAD(+)], cytoplasmic (GPD1, P21695); Phosphatidylglycerophosphatase and protein-tyrosine phosphatase 1 (PTPMT1, Q8WUK0); 1-acyl-sn-glycerol-3-phosphate acyltransferase epsilon (AGPAT5, Q9NUQ2)

## Metabolites
Anteisoheptadecanoyl-CoA; Anteisotridecanoyl-CoA; CDP-DG(a-13:0/a-17:0); CDP-DG(i-20:0/18:2(9Z,11Z)); CL(a-13:0/a-17:0/i-20:0/18:2(9Z,11Z)); Coenzyme A; Cytidine monophosphate; Cytidine triphosphate; Dihydroxyacetone phosphate; Glycerol 3-phosphate; Hydrogen Ion; LPA(a-13:0/0:0); NAD; NADH; PA(a-13:0/a-17:0); PG(a-13:0/a-17:0); PGP(a-13:0/a-17:0); Phosphate; Pyrophosphate; Water

## References
PMID 16678169, PMID 21173190, PMID 22409430, PMID 18238778, PMID 16460752, PMID 24549054, PMID 7772607, PMID 14702039, PMID 17974005